Extracellular exchange in Escherichia coli (genome 562.28395)
Subsystem of BiGGr 562_28395, a genome-scale metabolic model of Escherichia coli (genome 562.28395). It holds 331 reactions.
The model file names no subsystems; reactions are grouped by the subsystem or pathway that their identifiers have in BiGG, VMH, KEGG or MetaCyc, so a group may be only a fragment of its pathway.

Boundary reactions, extracellular space, both ways: hydrogenphosphate; carbon dioxide; iron(3+); hydron; manganese(2+); iron(2+); D-glucopyranose; zinc(2+); magnesium(2+); cob(I)alamin(1-); calcium(2+); nickel(2+); copper(2+); selenate; cobalt(2+); water; molybdate; sulfate; ammonium; potassium(1+); sodium(1+); chloride; dioxygen; tungstate; selenite(2-).

Boundary reactions, extracellular space, leaves the system: L-methionine; L-methionine (S)-S-oxide; N-acetyl-D-glucosamine; cellobiose; (R)-carnitine; hypoxanthine; L-isoleucine zwitterion; choline; (S)-lactate; L-leucine zwitterion; D-gluconate; nitrate; L-ornithinium(1+); L-glutamine; L-proline; glycerol; D-mannopyranose; adenine; gamma-aminobutyric acid; acetate; 2-oxoglutarate(2-); L-alanine; L-argininium(1+); L-aspartate(1-); pyruvate; succinate(2-); thymidine; D-ribofuranose; L-tyrosine; cytidine; 2'-deoxycytidine; fumarate(2-); D-glucitol; L-glutamate(1-); guanine; biotinate; 1,4-butanediammonium; spermidine(3+); thymine; xanthosine; 1-(5-hydroxy-2-oxo-2,3-dihydroimidazol-4-yl)urea; uracil; L-valine zwitterion; 7H-xanthine; 2'-deoxyguanosine; aldehydo-L-arabinose; beta-D-fructofuranose; alpha-D-galactose; D-xylopyranose; 2'-deoxyuridine; formate; glycine; dihydrogen; L-lysinium(1+); L-serine; thiamine(1+); L-tryptophan zwitterion; 2'-deoxyinosine; FMN; glutathione disulfide(2-); trimethylamine N-oxide; acetaldehyde; melibiose; sucrose; alpha,alpha-trehalose; palmitoleate; (R)-lactate; myristoleate; hydrogen sulfide; glutathionate(1-); meso-2,6-diaminopimelic acid dizwitterion; N-acetyl-beta-neuraminate; adenosine 5'-monophosphate(2-); dihydroxyacetone; alpha-L-fucose; D-Methionine; L-tartrate(2-); taurine; Maltopentaose; D-glyceraldehyde; D-glucopyranuronate; NMN(-); carbamimidic acid; beta-D-fructofuranose 6-phosphate(2-); L-rhamnopyranose; tetradecanoate; glycolate; D-glucopyranose 6-phosphate(2-); 2-dehydro-3-deoxy-D-gluconate; S-methyl-L-methionine; galactarate(2-); L-idonate; 3H-indole; trans-3-coumarate; acetoacetate; N-acetyl-D-mannosamine; aldehydo-D-galacturonate; adenosine; inosine; sn-glycerol 3-phosphate(2-); butyrate; lactose; octadecanoate; nicotinate; 2'-deoxyadenosine; D-serine; alpha-D-glucosamine 6-phosphate(1-); cadaverine(2+); oleate; cyanate; D-galactonate; glycine betaine; sulfite; L-ascorbic acid; beta-alanine; agmatinium(2+); myo-inositol hexakisphosphate(12-); hydrogenphosphite; hexanoate; L-lyxopyranose; N-Acetylmuramate; decanoate; aldehydo-D-allose; octanoate; 4-(trimethylammonio)butanoate; L-xylulose; GDP(3-); GTP(4-); trimethylammonium; D-fructofuranuronate; Maltotriose; cobinamide; Aerobactin; Coprogen; methane; cobamamide; propionate; nitric oxide; Flavin adenine dinucleotide oxidized; methanol; Fe(III)dicitrate; Fe(III)hydroxamate; Ferrichrome; Fe-enterobactin; Generic ferrioxamine-Fe-III; 3'-AMP(2-); guanosine 3'-monophosphate(2-); 3'-UMP(2-); D-glycerate; (enterobacterial common antigen)x4 core oligosaccharide lipid A.

Boundary reactions, extracellular space, leaves the system: (R)-malate(2-); mercury(2+); ferroheme b(2-); methanesulfonate; 2',3'-cyclic AMP(1-); 2',3'-cyclic GMP(1-); 2',3'-cyclic UMP(1-); sulfonatoacetate; butane-1-sulfonate; ethanesulfonate; tyraminium; IMP(2-); Fe(III)hydoxamate, unloaded; 2,3-diaminopropionate; cadmium(2+); enterobactin; Ferrichrome minus Fe(III); L-cysteinylglycine zwitterion; N,N'-diacetylchitobiose; guanosine 5'-monophosphate(2-); hydrogen peroxide; uridine 5'-monophosphate(2-); pyridoxaminium(1+); fructosyllysine(1+); Phosphoethanolamine KDO(2)-lipid (A); Hepta-acylated core oligosaccharide lipid A (E. coli); ethanolaminium(1+); hexadecanoate; D-glucarate(2-); D-alanine; D-mannitol; maltose; (R)-pantothenate; L-asparagine; citrate(3-); (S)-malate(2-); nitrite; 2-ammonio-2-deoxy-D-glucopyranose; myo-inositol; L-phenylalanine zwitterion; L-threonine zwitterion; uridine; dodecanoate; D-ribofuranose 5-phosphate(2-); glycerol 2-phosphate(2-); Hepta-acylated KDO(2)-lipid (A); cytidine 5'-monophosphate(2-); Maltohexaose; cytosine; ethanol; glycerophosphatidylethanolamine; phenylacetaldehyde; L-histidine zwitterion; dimethyl sulfoxide; (S)-propane-1,2-diol; 3-phenylpropionate; N-acetyl-alpha-D-glucosamine 1-phosphate(2-); galactitol; 1-phosphonato-alpha-D-glucuronate(3-); O-phosphonato-L-threonine(2-); formaldehyde; pyridoxine; N-acetyl-alpha-D-galactosamine; sulfur dioxide; dimethyl sulfide; N-acetyl-alpha-D-galactosamine 1-phosphate(2-); hydrogen cyanide; O(4)-phosphonatotyrosine(2-); UDP-N-acetyl-alpha-D-glucosamine(2-); UDP-N-acetyl-alpha-D-galactosamine(2-); UDP-alpha-D-glucose(2-); UDP-alpha-D-galactose(2-); UDP-alpha-D-glucuronate(3-); 1,4-alpha-D-glucan; O-phosphonato-L-serine(2-); 5'-xanthylate(2-); 2'-deoxyadenosine 5'-monophosphate(2-); 2'-deoxyinosine 5'-phosphate(2-); isethionate; arsenite(3-); thiocyanate; Ferric 2,3-dihydroxybenzoylserine; Ferroxamine minus Fe(3); choline alfoscerate; sn-glycero-3-phosphoglycerol(1-); 1-(sn-glycero-3-O-phosphonato)-1D-myo-inositol; sn-glycero-3-phosphoserine(1-); 2-phenylethanaminium; 3,4-dihydroxyphenylacetaldehyde; L-cysteine zwitterion; guanosine; orotate; 2-(alpha-D-mannosyl)-D-glycerate; L-methionine (R)-S-oxide; 2'-deoxyguanosine 5'-monophosphate(2-); (4-hydroxyphenyl)acetaldehyde; 3-(3-hydroxyphenyl)propanoate; alpha-D-mannose 6-phosphate(2-); Thiosulfate; dinitrogen oxide; Maltotetraose; D-alanyl-D-alanine zwitterion; dTMP(2-); (R)-lipoic acid; pyridoxal; D-glucopyranose 1-phosphate(2-); L-prolinylglycine zwitterion; beta-D-galactose; dUMP(2-); (R)-propane-1,2-diol; superoxide; alpha-D-galactose 1-phosphate(2-); 2'-deoxycytosine 5'-monophosphate(2-); 2',3'-cyclic CMP(1-); 3'-CMP(2-); 7H-purine-2,6,8-triol; shikimate; Coprogen unloaded (no Fe(III)); silver(1+); D-cysteine zwitterion; O-acetyl-L-serine; copper(1+); aerobactinate(3-); dopaminium(1+); D-tartrate(2-); L-galactonate; L-homoserine; (S)-carnitine; L-alanine-D-glutamate-meso-2,6-diaminoheptanedioate-D-alanine; 5-dehydro-D-gluconate; L-alanine-D-glutamate-meso-2,6-diaminoheptanedioate; psicosyllysine(1+); N-Acetyl-D-glucosamine(anhydrous)N-Acetylmuramic acid; propanal; L-alanyl-D-glutamate(1-); S-methyl-5-thio-D-ribofuranose; L-alanyl-L-glutamate(1-); tetracycline zwitterion; minocycline zwitterion; hydroquinone O-beta-D-glucopyranoside; D-xylonate; (2R,4S)-2-methyltetrahydrofuran-2,3,3,4-tetrol; doxorubicin; 3-sulfopropanediol(1-); caesium(1+); Fusidic acid; methylphosphonate(1-); chloramphenicol; novobiocin; 2-deoxy-D-glucopyranose.

Boundary reactions, extracellular space, leaves the system: 6-sulfo-alpha-D-quinovose(1-); N-(4-aminobenzoyl)-L-glutamate; rifampicin; 1-O-methyl-Beta-D-glucuronate; (-)-quinic acid; 3-hydroxypropionate.